Purine catabolism in Enterococcus faecalis D1
Subsystem of AGORA2 Enterococcus faecalis D1, a genome-scale metabolic model of Enterococcus faecalis D1, version 2.01. It holds 11 reactions and 11 genes.

1. 5aizc decarboxylase, EC 4.1.1.21
   5-amino-1-(5-phospho-D-ribosyl)imidazole-4-carboxylate + H+ => 5-amino-1-(5-phospho-D-ribosyl)imidazole + CO2  (cytosol)
   Genes: ((WU9_RS13400 or WU9_RS11640) and WU9_RS11645) or (WU9_RS11640 or WU9_RS13400) or WU9_RS11645

2. Adenosine Deaminase, EC 3.5.4.4
   Adenosine + H2O + H+ => Inosine + Ammonium  (cytosol)
   Genes: WU9_RS04235

3. Purine-Nucleoside Phosphorylase (Inosine), EC 2.4.2.1, 2.4.2.15
   Inosine + phosphate <=> Hypoxanthine + alpha-D-Ribose 1-phosphate  (cytosol)
   Genes: WU9_RS04300 or WU9_RS04295

4. Purine-Nucleoside Phosphorylase (Deoxyinosine), EC 2.4.2.1, 2.4.2.4
   Deoxyinosine + phosphate <=> 2-Deoxy-D-ribose 1-phosphate + Hypoxanthine  (cytosol)
   Genes: WU9_RS04300 or WU9_RS04295

5. Purine-Nucleoside Phosphorylase (Deoxyadenosine), EC 2.4.2.1
   2-deoxyadenosine + phosphate <=> 2-Deoxy-D-ribose 1-phosphate + Adenine  (cytosol)
   Genes: WU9_RS04300 or WU9_RS04295

6. Purine-Nucleoside Phosphorylase (Deoxyguanosine), EC 2.4.2.1, 2.4.2.4
   Deoxyguanosine + phosphate <=> 2-Deoxy-D-ribose 1-phosphate + Guanine  (cytosol)
   Genes: WU9_RS04300 or WU9_RS04295

7. Purine-Nucleoside Phosphorylase (Guanosine), EC 2.4.2.1, 2.4.2.15
   Guanosine + phosphate <=> Guanine + alpha-D-Ribose 1-phosphate  (cytosol)
   Genes: WU9_RS04295 or WU9_RS04300

8. adenosine hydrolase, EC 3.2.2.8
   Adenosine + H2O => Adenine + D-ribose  (cytosol)
   Genes: WU9_RS12055

9. allantoinase, EC 3.5.2.5
   Allantoin + H2O => allantoate + H+  (cytosol)
   Genes: WU9_RS16510

10. xanthine phosphoribosyltransferase, EC 2.4.2.22, 2.4.2.8
   5-Phospho-alpha-D-ribose 1-diphosphate + Xanthine => Diphosphate + Xanthosine 5-phosphate  (cytosol)
   Genes: WU9_RS04655 or WU9_RS13415

11. Xanthine:NAD+ Oxidoreductase, EC 1.17.1.4
   H2O + NAD+ + Xanthine => H+ + NADH + Urate  (cytosol)
   Genes: WU9_RS14220 and unknown gene and WU9_RS14220

Genes: WU9_RS13400, WU9_RS11640, WU9_RS11645, WU9_RS04235, WU9_RS12055, WU9_RS16510, WU9_RS04300, WU9_RS04295, WU9_RS04655, WU9_RS13415, WU9_RS14220